Glutamate Metabolism in an organism or community that the file does not name
Subsystem of M_barkeri_model_iMG746_trimmed (PhysiCelldFBA/PhysiCelldFBA), a genome-scale metabolic model of an organism or community that the file does not name. It holds 3 reactions and 5 genes.

reaction | equation | compartment | EC | gene rule | PMID
GLUS_F420_: glutamate synthase F420 | 2-Oxoglutarate + coenzyme-ferredoxin-420-2-reduced + L-Glutamine => coenzyme-ferredoxin-420-2-oxidized + 2 L-Glutamate + H | cytoplasm | - | Mbar_A0662 and Mbar_A0663 and Mbar_A0664 and Mbar_A0665 | -
GLUDx: Glutamate Dehydrogenase (NAD) | L-Glutamate + H2O + Nicotinamide-adenine-dinucleotide <=> 2-Oxoglutarate + H + Nicotinamide-adenine-dinucleotide--reduced + Ammonium | cytoplasm | - | Mbar_A2938 | -
GLUDy: Glutamate Dehydrogenase (NADP) | L-Glutamate + H2O + Nicotinamide-adenine-dinucleotide-phosphate <=> 2-Oxoglutarate + H + Nicotinamide-adenine-dinucleotide-phosphate--reduced + Ammonium | cytoplasm | 1.4.1.13, 1.4.1.3, 1.4.1.4 | Mbar_A2938 | -

Genes: Mbar_A0662, Mbar_A0663, Mbar_A0664, Mbar_A0665, Mbar_A2938